One subsystem of Path2Models BMID000000141782, a genome-scale metabolic model of Methanoculleus marisnigri (strain ATCC 35101 / DSM 1498 / JR1): 1 reaction and 1 gene.
The model assigns no subsystems; reactions are grouped by the KEGG pathway of their KEGG reaction, so a group may be only a fragment of its pathway. Arrows are two-way because the pipeline did not curate directions.

- H(+) + L-dopa zwitterion <=> CO(2) + dopamine in the intracellular. 3,4-Dihydroxy-L-phenylalanine carboxy-lyase (EC 4.1.1.25, 4.1.1.28), encoded by mfnA [Memar_1848].

Subsystem: Betalain biosynthesis